Path2Models BMID000000142620: Galactose metabolism
Organism: Listeria monocytogenes J0161
12 reactions and 18 genes.
The model assigns no subsystems; reactions are grouped by the KEGG pathway of their KEGG reaction, so a group may be only a fragment of its pathway. Arrows are two-way because the pipeline did not curate directions.

1. alpha-D-Glucose 1-phosphate 1,6-phosphomutase (MNXR34277_i), EC 5.4.2.10, 5.4.2.2, 5.4.2.5, 5.4.2.6, 5.4.2.8
   alpha-D-glucose 6-phosphate(2-) <-> alpha-D-glucose 1-phosphate(2-)  (intracellular)
   Genes: LMOG_02389
   KEGG R00959

2. UTP:alpha-D-glucose-1-phosphate uridylyltransferase (MNXR37123_i), EC 2.7.7.9
   H(+) + diphosphate(3-) + UDP-D-glucose(2-) <-> H(+) + UTP (3-) + alpha-D-glucose 1-phosphate(2-)  (intracellular)
   Genes: LMOG_03303
   KEGG R00289

3. UTP:D-Tagatose 6-phosphate 1-phosphotransferase (MNXR59464_i), EC 2.7.1.11
   2 H(+) + D-tagatose 1,6-bisphosphate + UDP <-> UTP (3-) + D-tagatofuranose 6-phosphate(2-)  (intracellular)
   Genes: LMOG_00124
   KEGG R03238

4. ATP:D-tagatose-6-phosphate 1-phosphotransferase (MNXR4173_i), EC 2.7.1.11, 2.7.1.144, 2.7.1.145, 2.7.1.56
   H(+) + D-tagatose 1,6-bisphosphate + ADP <-> ATP + D-tagatofuranose 6-phosphate(2-)  (intracellular)
   Genes: LMOG_00124
   KEGG R03236

5. CTP:D-Tagatose 6-phosphate 1-phosphotransferase (MNXR59463_i), EC 2.7.1.11
   2 H(+) + D-tagatose 1,6-bisphosphate + CDP <-> CTP(3-) + D-tagatofuranose 6-phosphate(2-)  (intracellular)
   Genes: LMOG_00124
   KEGG R03237

6. ITP:D-Tagatose 6-phosphate 1-phosphotransferase (MNXR59465_i), EC 2.7.1.11
   2 H(+) + D-tagatose 1,6-bisphosphate + IDP <-> ITP(3-) + D-tagatofuranose 6-phosphate(2-)  (intracellular)
   Genes: LMOG_00124
   KEGG R03239

7. ATP:alpha-D-glucose 6-phosphotransferase (MNXR14890_i), EC 2.7.1.1, 2.7.1.2
   H(+) + alpha-D-glucose 6-phosphate(2-) + ADP <-> ATP + alpha-D-glucose  (intracellular)
   Genes: LMOG_00370
   KEGG R01786

8. alpha-D-Glucose 6-phosphate phosphohydrolase (MNXR14892_i), EC 3.1.3.9
   H2O + alpha-D-glucose 6-phosphate(2-) <-> phosphate + alpha-D-glucose  (intracellular)
   Genes: LMOG_00370
   KEGG R01788

9. Protein-N(pai)-phosphohistidine:sugar N(pai)-phosphotransferase (MNXR16200_i), EC 2.7.1.69
   2 H(+) + galactitol 1-phosphate + Protein histidine <-> galactitol + Protein N(pi)-phospho-L-histidine  (intracellular)
   Genes: LMOG_01127 or LMOG_01128 or LMOG_01129 or LMOG_01840 or LMOG_01841 or LMOG_01842 or LMOG_02258 or LMOG_02259 or LMOG_02263
   KEGG R05570

10. D-tagatose 1,6-bisphosphate D-glyceraldehyde-3-phosphate-lyase (glycerone-phosphate-forming) (MNXR5031_i), EC 4.1.2.40
   D-tagatose 1,6-bisphosphate <-> D-glyceraldehyde 3-phosphate + glycerone phosphate  (intracellular)
   Genes: LMOG_02217
   KEGG R01069

11. sucrose glucohydrolase (MNXR55928_i), EC 3.2.1.10, 3.2.1.20, 3.2.1.26, 3.2.1.48
   sucrose + H2O <-> beta-D-fructofuranose + D-glucopyranose  (intracellular)
   Genes: LMOG_03073 or LMOG_02574 or LMOG_03072
   KEGG R00801, R06087

12. UDP-glucose 4-epimerase (MNXR55998_i), EC 5.1.3.2
   UDP-D-glucose(2-) <-> UDP-alpha-D-galactose  (intracellular)
   Genes: LMOG_02387
   KEGG R00291